One subsystem of AGORA2 Escherichia coli PA15, a genome-scale metabolic model of Escherichia coli PA15, version 2.01: 3 reactions and 1 gene.

- Water + Melibiose => D-Galactose + D-glucose in the cytosol. a-galactosidase (melibiose) (EC 3.2.1.22), encoded by ECPA15_RS28120.
- Water + Stachyose <=> D-Galactose + Raffinose in the cytosol. a-galactosidase (stachyose) (EC 3.2.1.22), encoded by ECPA15_RS28120.
- Water + Raffinose => D-Galactose + Sucrose in the cytosol. Raffinose galactohydrolase (EC 3.2.1.22), encoded by ECPA15_RS28120.

Subsystem: Plant polysaccharide degradation